Glyoxylate and dicarboxylate metabolism - Dehalococcoides mccartyi CG5
KEGG pathway dmz00630
Organism: Dehalococcoides mccartyi CG5 (Prokaryotes > Bacteria > Chloroflexota > Dehalococcoides)
Projected from a reference pathway through KEGG orthologs, so not all of it need apply to this organism.
Class: Metabolism > Carbohydrate metabolism

Reactions
- Glycine => L-Serine. 5,10-Methylenetetrahydrofolate + Glycine + H2O <=> Tetrahydrofolate + L-Serine (R00945, EC 2.1.2.1). Catalysed by glycine hydroxymethyltransferase: glyA (X794_01605).
- (S)-Malate <=> Oxaloacetate. (S)-Malate + NAD+ <=> Oxaloacetate + NADH + H+ (R00342, EC 1.1.1.37). Catalysed by malate dehydrogenase: X794_01680.
- Formate <=> CO2. Formate + NAD+ <=> H+ + CO2 + NADH (R00519, EC 1.17.1.9). Catalysed by formate dehydrogenase major subunit: X794_00795; formate dehydrogenase iron-sulfur subunit: X794_00515.
- L-Glutamate => L-Glutamine. ATP + L-Glutamate + Ammonia <=> ADP + Orthophosphate + L-Glutamine (R00253, EC 6.3.1.2). Catalysed by glutamine synthetase: X794_04720, X794_06730.
- Acetate => Acetyl-CoA. ATP + Acetate + CoA <=> AMP + Diphosphate + Acetyl-CoA (R00235, EC 6.2.1.1). Catalysed by acetyl-CoA synthetase: X794_05035.
- N-Formylderivatives => Formate. 10-Formyltetrahydrofolate + H2O <=> Formate + Tetrahydrofolate (R00944, EC 3.5.1.10). Catalysed by formyltetrahydrofolate deformylase: X794_05170.
- N-Formylderivatives => Formate. L-Formylkynurenine + H2O <=> Formate + L-Kynurenine (R01959, EC 3.5.1.9). Catalysed by arylformamidase: X794_02600.

Compounds on the reference map, across all species
Oxygen; CO2; Ammonia; Pyruvate; Acetyl-CoA; L-Glutamate; 2-Oxoglutarate; Hydrogen peroxide; Acetate; Oxaloacetate; Glycine; Succinate; Glyoxylate; Formate; L-Glutamine; L-Serine; Succinyl-CoA; Propanoyl-CoA; Glycerone phosphate; Butanoyl-CoA; (S)-Malate; Citrate; Glycolate; Hydroxypyruvate; 3-Phospho-D-glycerate; Oxalate; D-Glycerate; Glycolaldehyde; Isocitrate; Oxalyl-CoA; Acetoacetyl-CoA; cis-Aconitate; meso-Tartaric acid; 2-Phospho-D-glycerate; (S)-Methylmalonyl-CoA; Formyl-CoA; Crotonoyl-CoA; Pentanoyl-CoA; (R,R)-Tartaric acid; Dihydroxyfumarate; 2-Phosphoglycolate; 4-Hydroxy-2-oxoglutarate; 2-Hydroxy-3-oxopropanoate; D-Ribulose 1,5-bisphosphate; (R)-Methylmalonyl-CoA; Ethylene glycol; Mesaconate; 3-Ethylmalate; 3-Oxalomalate; 3-Propylmalate; Formyl phosphate; 2-Hydroxy-3-oxoadipate; 2-Hydroxy-3-oxosuccinate; trans-2,3-Epoxysuccinate; (R)-3-Hydroxybutanoyl-CoA; L-threo-3-Methylaspartate; L-Malyl-CoA; L-erythro-3-Methylmalyl-CoA; 2-Methylfumaryl-CoA; N-Formylderivatives; (2S)-Ethylmalonyl-CoA; (2S)-Methylsuccinyl-CoA; (2R)-Ethylmalonyl-CoA; D-Ribulose 1-phosphate

Related pathways
- Glycolysis / Gluconeogenesis; Citrate cycle (TCA cycle); Pentose phosphate pathway; Purine metabolism; Alanine, aspartate and glutamate metabolism; Glycine, serine and threonine metabolism; Pyruvate metabolism; Carbon fixation by Calvin cycle; Vitamin B6 metabolism; Nitrogen metabolism
